Secondary Metabolites: Isoprenoid Biosynthesis (Nonmevalonate Pathway) (SMP0457907)

Organism: Escherichia coli W
Category: Metabolite Pathway / Metabolic

Summary
The biosynthesis of isoprenoids starts with a D-glyceraldehyde 3-phosphate interacting with a hydrogen ion through a 1-deoxyxylulose-5-phosphate synthase resulting in a carbon dioxide and 1-Deoxy-D-xylulose. The latter compound then interacts with a hydrogen ion through a NADPH driven 1-deoxy-D-xylulose 5-phosphate reductoisomerase resulting in a NADP and a 2-C-methyl-D-erythritol 4-phosphate. The latter compound then interacts with a cytidine triphosphate and a hydrogen ion through a 4-diphosphocytidyl-2C-methyl-D-erythritol synthase resulting in a pyrophosphate and a 4-(cytidine 5'-diphospho)-2-C-methyl-D-erythritol. The latter compound is then phosphorylated through an ATP driven 4-diphosphocytidyl-2-C-methylerythritol kinase resulting in a release of an ADP, a hydrogen ion and a 2-phospho-4-(cytidine 5'-diphospho)-2-C-methyl-D-erythritol. The latter compound then interacts with a 2C-methyl-D-erythritol 2,4-cyclodiphosphate synthase resulting in the release of a 2-C-methyl-D-erythritol-2,4-cyclodiphosphate resulting in the release of a cytidine monophosphate and 2-C-methyl-D-erythritol-2,4-cyclodiphosphate. The latter compound then interacts with a reduced flavodoxin through a 1-hydroxy-2-methyl-2-(E)-butenyl 4-diphosphate synthase resulting in the release of a water molecule, a hydrogen ion, an oxidized flavodoxin and a 1-hydroxy-2-methyl-2-(E)-butenyl 4-diphosphate. The compound 1-hydroxy-2-methyl-2-(E)-butenyl 4-diphosphate can interact with an NADPH,a hydrogen ion through a 1-hydroxy-2-methyl-2-(E)-butenyl 4-diphosphate reductase resulting in a NADP, a water molecule and either a Dimethylallylpyrophosphate or a Isopentenyl pyrophosphate. These two last compounds can be are isomers that can be produced through a isopentenyl diphosphate isomerase. Dimethylallylpyrophosphate interacts with the isopentenyl pyrophosphate through a geranyl diphosphate synthase / farnesyl diphosphate synthase resulting in a pyrophosphate and a geranyl--PP. The latter compound interacts with a Isopentenyl pyrophosphate through a geranyl diphosphate synthase / farnesyl diphosphate synthase resulting in the release of a pyrophosphate and a farnesyl pyrophosphate. The latter compound interacts with isopentenyl pyrophosphate either through a undecaprenyl diphosphate synthase resulting in a release of a pyrophosphate and a di-trans,octa-cis-undecaprenyl diphosphate or through a octaprenyl diphosphate synthase resulting in a pyrophosphate and an octaprenyl diphosphate

References
PMID 9482846, PMID 9278503, PMID 16738553, PMID 9707569, PMID 12595740, PMID 10518523, PMID 1427085, PMID 7679718, PMID 7543480, PMID 11786530, PMID 7928962, PMID 10694574, PMID 1521767